Mus musculus (SchroederLabWSU/ecMMU1868-TPS): Tyrosine metabolism (part 1 of 2)
Organism: Mus musculus
202 reactions and 51 genes.

1. Hydrogen peroxide synthesis (NADPH dependent), EC 1.6.3.1
   H+ + NADPH + Oxygen + 11.1826 prot_A2AQ92 → Hydrogen Peroxide + NADP+  (cytoplasm)
   Genes: Duox1

2. Hydrogen peroxide synthesis (NADPH dependent), EC 1.6.3.1
   H+ + NADPH + Oxygen + 0.10664 prot_Q8BV64 → Hydrogen Peroxide + NADP+  (cytoplasm)
   Genes: Duox2

3. Acetylation of 3-Methoxy-Tyrosine
   3-O-Methyldopa [mitochondrion] + Acetyl Coenzyme A [mitochondrion] + 0.912804 prot_standard [cytoplasm] → CoA [mitochondrion] + H+ [mitochondrion] + N-Acetylvanilalanine [mitochondrion]

4. Formation of Tyraminium
   H+ + NADPH + Oxygen + 2-Phenylethanaminium + 0.912804 prot_standard → H2O + NADP+ + Tyramine  (cytoplasm)

5. Formation of Dopamine
   H+ + NADPH + Oxygen + 0.912804 prot_standard + Tyramine → Dopamine + H2O + NADP+  (cytoplasm)

6. 4-(2-Aminoethyl)-1,2-benzenediol:oxygen oxidoreductase(deaminating)(flavin-containing), EC 1.4.3.21, 1.4.3.4, 1.4.9.2, 1.4.99.4
   Dopamine + H2O + Oxygen + 0.230414 prot_E9Q3X6 → 3,4-Dihydroxyphenylacetaldehyde + Hydrogen Peroxide + Ammonium  (cytoplasm)
   Genes: Maob

7. Aldehyde dehydrogenase  3 4 dihydroxyphenylacetaldehyde  NAD, EC 1.2.1.29, 1.2.1.3, 1.2.1.5
   3,4-Dihydroxyphenylacetaldehyde + H2O + NAD+ + 1.22085 prot_B7ZN13 → (3,4-Dihydroxyphenyl)Acetate + 2 H+ + NADH  (cytoplasm)
   Genes: Aldh3a1

8. 3,4-Dihydroxyphenylacetate:amet O-methyltransferase, EC 2.1.1.6
   (3,4-Dihydroxyphenyl)Acetate + S-Adenosyl-L-Methionine + 8.27329 prot_O88587 → S-Adenosyl-L-Homocysteine + H+ + Homovanillate  (cytoplasm)
   Genes: Comt

9. 3-Methoxy-4-hydroxyphenylacetaldehyde:NAD+ oxidoreductase (reversible), EC 1.2.1.5
   2 H+ + Homovanillate + NADH + 0.137517 prot_B7ZN13 → (4-Hydroxy-3-Methoxyphenyl)Acetaldehyde + H2O + NAD+  (cytoplasm)
   Genes: Aldh3a1

10. 3-Methoxy-4-hydroxyphenylacetaldehyde:NAD+ oxidoreductase, EC 1.2.1.5
   (4-Hydroxy-3-Methoxyphenyl)Acetaldehyde + H2O + NAD+ + 0.798117 prot_B7ZN13 → 2 H+ + Homovanillate + NADH  (cytoplasm)
   Genes: Aldh3a1

11. 3-Methoxy-4-hydroxyphenylacetaldehyde:NAD+ oxidoreductase (reversible), EC 1.2.1.5
   2 H+ + Homovanillate + NADH + 0.177519 prot_Q3TX25 → (4-Hydroxy-3-Methoxyphenyl)Acetaldehyde + H2O + NAD+  (cytoplasm)
   Genes: Aldh3b1

12. 3-Methoxy-4-hydroxyphenylacetaldehyde:NAD+ oxidoreductase, EC 1.2.1.5
   (4-Hydroxy-3-Methoxyphenyl)Acetaldehyde + H2O + NAD+ + 1.03066 prot_Q3TX25 → 2 H+ + Homovanillate + NADH  (cytoplasm)
   Genes: Aldh3b1

13. 3-Methoxy-4-hydroxyphenylacetaldehyde:NAD+ oxidoreductase (reversible), EC 1.2.1.5
   2 H+ + Homovanillate + NADH + 0.0492407 prot_A0A087WS45 → (4-Hydroxy-3-Methoxyphenyl)Acetaldehyde + H2O + NAD+  (cytoplasm)
   Genes: Aldh3b3

14. 3-Methoxy-4-hydroxyphenylacetaldehyde:NAD+ oxidoreductase, EC 1.2.1.5
   (4-Hydroxy-3-Methoxyphenyl)Acetaldehyde + H2O + NAD+ + 0.288924 prot_A0A087WS45 → 2 H+ + Homovanillate + NADH  (cytoplasm)
   Genes: Aldh3b3

15. 3-Methoxy-4-hydroxyphenylacetaldehyde:NAD+ oxidoreductase (reversible), EC 1.2.1.5
   2 H+ + Homovanillate + NADH + 0.218037 prot_E9Q3E1 → (4-Hydroxy-3-Methoxyphenyl)Acetaldehyde + H2O + NAD+  (cytoplasm)
   Genes: Aldh3b2

16. 3-Methoxy-4-hydroxyphenylacetaldehyde:NAD+ oxidoreductase, EC 1.2.1.5
   (4-Hydroxy-3-Methoxyphenyl)Acetaldehyde + H2O + NAD+ + 0.218037 prot_E9Q3E1 → 2 H+ + Homovanillate + NADH  (cytoplasm)
   Genes: Aldh3b2

17. 3-Methoxy-4-hydroxyphenylacetaldehyde:NAD+ oxidoreductase (reversible), EC 1.2.1.5
   2 H+ + Homovanillate + NADH + 3.24983 prot_Q3UIA4 → (4-Hydroxy-3-Methoxyphenyl)Acetaldehyde + H2O + NAD+  (cytoplasm)
   Genes: Aldh1a3

18. 3-Methoxy-4-hydroxyphenylacetaldehyde:NAD+ oxidoreductase, EC 1.2.1.5
   (4-Hydroxy-3-Methoxyphenyl)Acetaldehyde + H2O + NAD+ + 3.24983 prot_Q3UIA4 → 2 H+ + Homovanillate + NADH  (cytoplasm)
   Genes: Aldh1a3

19. 34DHPLACOX LPAREN NADP RPAREN (reversible), EC 1.2.1.5
   (3,4-Dihydroxyphenyl)Acetate + 2 H+ + NADPH + 0.204497 prot_A0A087WS45 → 3,4-Dihydroxyphenylacetaldehyde + H2O + NADP+  (cytoplasm)
   Genes: Aldh3b3

20. Aldehyde dehydrogenase  3 4 dihydroxyphenylacetaldehyde  NAD, EC 1.2.1.29, 1.2.1.3, 1.2.1.5
   3,4-Dihydroxyphenylacetaldehyde + H2O + NAD+ + 0.51557 prot_A0A087WS45 → (3,4-Dihydroxyphenyl)Acetate + 2 H+ + NADH  (cytoplasm)
   Genes: Aldh3b3

21. 34DHPLACOX LPAREN NADP RPAREN (reversible), EC 1.2.1.5
   (3,4-Dihydroxyphenyl)Acetate + 2 H+ + NADPH + 0.218037 prot_E9Q3E1 → 3,4-Dihydroxyphenylacetaldehyde + H2O + NADP+  (cytoplasm)
   Genes: Aldh3b2

22. Aldehyde dehydrogenase  3 4 dihydroxyphenylacetaldehyde  NAD, EC 1.2.1.29, 1.2.1.3, 1.2.1.5
   3,4-Dihydroxyphenylacetaldehyde + H2O + NAD+ + 0.218037 prot_E9Q3E1 → (3,4-Dihydroxyphenyl)Acetate + 2 H+ + NADH  (cytoplasm)
   Genes: Aldh3b2

23. 34DHPLACOX LPAREN NADP RPAREN (reversible), EC 1.2.1.5
   (3,4-Dihydroxyphenyl)Acetate + 2 H+ + NADPH + 1.0731 prot_Q3TX25 → 3,4-Dihydroxyphenylacetaldehyde + H2O + NADP+  (cytoplasm)
   Genes: Aldh3b1

24. Aldehyde dehydrogenase  3 4 dihydroxyphenylacetaldehyde  NAD, EC 1.2.1.29, 1.2.1.3, 1.2.1.5
   3,4-Dihydroxyphenylacetaldehyde + H2O + NAD+ + 3.24983 prot_Q3UIA4 → (3,4-Dihydroxyphenyl)Acetate + 2 H+ + NADH  (cytoplasm)
   Genes: Aldh1a3

25. 34DHPLACOX LPAREN NADP RPAREN (reversible), EC 1.2.1.5
   (3,4-Dihydroxyphenyl)Acetate + 2 H+ + NADPH + 0.582281 prot_B7ZN13 → 3,4-Dihydroxyphenylacetaldehyde + H2O + NADP+  (cytoplasm)
   Genes: Aldh3a1

26. Aldehyde dehydrogenase  3 4 dihydroxyphenylacetaldehyde  NAD, EC 1.2.1.29, 1.2.1.3, 1.2.1.5
   3,4-Dihydroxyphenylacetaldehyde + H2O + NAD+ + 1.53967 prot_Q3TX25 → (3,4-Dihydroxyphenyl)Acetate + 2 H+ + NADH  (cytoplasm)
   Genes: Aldh3b1

27. 3, 4-Dihydroxyphenylethanol:NADP+ Reductase
   3,4-Dihydroxyphenylacetaldehyde + H+ + NADPH + 0.379509 prot_Q3UJW9 → 3,4-Dihydroxyphenylethanol + NADP+  (cytoplasm)
   Genes: Akr1a1

28. 34DHPLACOX LPAREN NADP RPAREN, EC 1.2.1.5
   3,4-Dihydroxyphenylacetaldehyde + H2O + NADP+ + 0.51557 prot_A0A087WS45 → (3,4-Dihydroxyphenyl)Acetate + 2 H+ + NADPH  (cytoplasm)
   Genes: Aldh3b3

29. 34DHPLACOX LPAREN NADP RPAREN, EC 1.2.1.5
   3,4-Dihydroxyphenylacetaldehyde + H2O + NADP+ + 0.218037 prot_E9Q3E1 → (3,4-Dihydroxyphenyl)Acetate + 2 H+ + NADPH  (cytoplasm)
   Genes: Aldh3b2

30. 34DHPLACOX LPAREN NADP RPAREN, EC 1.2.1.5
   3,4-Dihydroxyphenylacetaldehyde + H2O + NADP+ + 1.53967 prot_Q3TX25 → (3,4-Dihydroxyphenyl)Acetate + 2 H+ + NADPH  (cytoplasm)
   Genes: Aldh3b1

31. 34DHPLACOX LPAREN NADP RPAREN, EC 1.2.1.5
   3,4-Dihydroxyphenylacetaldehyde + H2O + NADP+ + 1.22085 prot_B7ZN13 → (3,4-Dihydroxyphenyl)Acetate + 2 H+ + NADPH  (cytoplasm)
   Genes: Aldh3a1

32. 4-(2-Aminoethyl)-1,2-benzenediol:oxygen oxidoreductase(deaminating)(flavin-containing), EC 1.4.3.21, 1.4.3.4, 1.4.9.2, 1.4.99.4
   Dopamine + H2O + Oxygen + 4.34533 prot_A2A4I8 → 3,4-Dihydroxyphenylacetaldehyde + Hydrogen Peroxide + Ammonium  (cytoplasm)
   Genes: Aoc3

33. 4-(2-Aminoethyl)-1,2-benzenediol:oxygen oxidoreductase(deaminating)(flavin-containing), EC 1.4.3.21, 1.4.3.4, 1.4.9.2, 1.4.99.4
   Dopamine + H2O + Oxygen + 5.10588 prot_A0A0N4SUP5 → 3,4-Dihydroxyphenylacetaldehyde + Hydrogen Peroxide + Ammonium  (cytoplasm)
   Genes: Aoc1

34. 4-(2-Aminoethyl)-1,2-benzenediol:oxygen oxidoreductase(deaminating)(flavin-containing), EC 1.4.3.21, 1.4.3.4, 1.4.9.2, 1.4.99.4
   Dopamine + H2O + Oxygen + 1.77537 prot_A2A4I9 → 3,4-Dihydroxyphenylacetaldehyde + Hydrogen Peroxide + Ammonium  (cytoplasm)
   Genes: Aoc2

35. 4-(2-Aminoethyl)-1,2-benzenediol:oxygen oxidoreductase(deaminating)(flavin-containing), EC 1.4.3.21, 1.4.3.4, 1.4.9.2, 1.4.99.4
   Dopamine + H2O + Oxygen + 6.427 prot_Q3TPD9 → 3,4-Dihydroxyphenylacetaldehyde + Hydrogen Peroxide + Ammonium  (cytoplasm)
   Genes: Maoa

36. Dopamine Beta-Monooxygenase
   L-Ascorbate + Dopamine + H+ + Oxygen + 0.124614 prot_Q9CXI3 → Dehydroascorbide + H2O + Norepinephrine  (cytoplasm)
   Genes: Moxd1

37. 4-[(1R)-2-Amino-1-hydroxyethyl]-1,2-benzenediol:oxygen oxidoreductase(deaminating)(flavin-containing), EC 1.4.3.4
   H2O + Norepinephrine + Oxygen + 10.9728 prot_Q3TPD9 → 3,4-Dihydroxymandelaldehyde + Hydrogen Peroxide + Ammonium  (cytoplasm)
   Genes: Maoa

38. 3,4-Dihydroxyphenylethyleneglycol NAD+ oxidoreductase, EC 1.1.1.1
   3,4-Dihydroxymandelaldehyde + H+ + NADH + 5.71524 prot_A0A1D5RMB0 → 3,4-Dihydroxyphenylethyleneglycol + NAD+  (cytoplasm)
   Genes: Adh6b

39. 3,4-Dihydroxyphenylethyleneglycol NAD+ oxidoreductase (reversible), EC 1.1.1.1
   3,4-Dihydroxyphenylethyleneglycol + NAD+ + 2.01884 prot_A0A1D5RMB0 → 3,4-Dihydroxymandelaldehyde + H+ + NADH  (cytoplasm)
   Genes: Adh6b

40. 3,4-Dihydroxyphenylethyleneglycol NAD+ oxidoreductase, EC 1.1.1.1
   3,4-Dihydroxymandelaldehyde + H+ + NADH + 0.909353 prot_Q496S1 → 3,4-Dihydroxyphenylethyleneglycol + NAD+  (cytoplasm)
   Genes: Adh4

41. 3,4-Dihydroxyphenylethyleneglycol NAD+ oxidoreductase (reversible), EC 1.1.1.1
   3,4-Dihydroxyphenylethyleneglycol + NAD+ + 0.216731 prot_Q496S1 → 3,4-Dihydroxymandelaldehyde + H+ + NADH  (cytoplasm)
   Genes: Adh4

42. 3,4-Dihydroxyphenylethyleneglycol NAD+ oxidoreductase, EC 1.1.1.1
   3,4-Dihydroxymandelaldehyde + H+ + NADH + 42.1966 prot_E0CXV3 → 3,4-Dihydroxyphenylethyleneglycol + NAD+  (cytoplasm)
   Genes: Adh1

43. 3,4-Dihydroxyphenylethyleneglycol NAD+ oxidoreductase (reversible), EC 1.1.1.1
   3,4-Dihydroxyphenylethyleneglycol + NAD+ + 0.149607 prot_E0CXV3 → 3,4-Dihydroxymandelaldehyde + H+ + NADH  (cytoplasm)
   Genes: Adh1

44. 3,4-Dihydroxyphenylethyleneglycol NAD+ oxidoreductase, EC 1.1.1.1
   3,4-Dihydroxymandelaldehyde + H+ + NADH + 0.0515736 prot_Q3UMM7 → 3,4-Dihydroxyphenylethyleneglycol + NAD+  (cytoplasm)
   Genes: Adh7

45. 3,4-Dihydroxyphenylethyleneglycol NAD+ oxidoreductase (reversible), EC 1.1.1.1
   3,4-Dihydroxyphenylethyleneglycol + NAD+ + 0.0515736 prot_Q3UMM7 → 3,4-Dihydroxymandelaldehyde + H+ + NADH  (cytoplasm)
   Genes: Adh7

46. 3,4-Dihydroxyphenylethyleneglycol NAD+ oxidoreductase, EC 1.1.1.1
   3,4-Dihydroxymandelaldehyde + H+ + NADH + 32.7563 prot_A0A0G2JDX2 → 3,4-Dihydroxyphenylethyleneglycol + NAD+  (cytoplasm)
   Genes: Adh5

47. 3,4-Dihydroxyphenylethyleneglycol NAD+ oxidoreductase (reversible), EC 1.1.1.1
   3,4-Dihydroxyphenylethyleneglycol + NAD+ + 5.4916 prot_A0A0G2JDX2 → 3,4-Dihydroxymandelaldehyde + H+ + NADH  (cytoplasm)
   Genes: Adh5

48. 3,4-Dihydroxyphenylethyleneglycol NAD+ oxidoreductase, EC 1.1.1.1
   3,4-Dihydroxymandelaldehyde + H+ + NADH + 29.922 prot_A0A087WS19 → 3,4-Dihydroxyphenylethyleneglycol + NAD+  (cytoplasm)
   Genes: Adhfe1

49. 3,4-Dihydroxyphenylethyleneglycol NAD+ oxidoreductase (reversible), EC 1.1.1.1
   3,4-Dihydroxyphenylethyleneglycol + NAD+ + 29.922 prot_A0A087WS19 → 3,4-Dihydroxymandelaldehyde + H+ + NADH  (cytoplasm)
   Genes: Adhfe1

50. 3,4-Dihydroxymandelaldehyde:NAD+ oxidoreductase, EC 1.2.1.5
   3,4-Dihydroxymandelaldehyde + H2O + NAD+ + 2.49949 prot_Q3TX25 → 3,4-Dihydroxymandelate + 2 H+ + NADH  (cytoplasm)
   Genes: Aldh3b1

51. 3,4-Dihydroxymandelaldehyde:NADP+ oxidoreductase (reversible), EC 1.2.1.5
   3,4-Dihydroxymandelate + 2 H+ + NADPH + 1.0731 prot_Q3TX25 → 3,4-Dihydroxymandelaldehyde + H2O + NADP+  (cytoplasm)
   Genes: Aldh3b1

52. 3,4-Dihydroxymandelaldehyde:NAD+ oxidoreductase, EC 1.2.1.5
   3,4-Dihydroxymandelaldehyde + H2O + NAD+ + 1.4112 prot_B7ZN13 → 3,4-Dihydroxymandelate + 2 H+ + NADH  (cytoplasm)
   Genes: Aldh3a1

53. 3,4-Dihydroxymandelaldehyde:NADP+ oxidoreductase (reversible), EC 1.2.1.5
   3,4-Dihydroxymandelate + 2 H+ + NADPH + 0.204497 prot_A0A087WS45 → 3,4-Dihydroxymandelaldehyde + H2O + NADP+  (cytoplasm)
   Genes: Aldh3b3

54. 3,4-Dihydroxymandelaldehyde:NAD+ oxidoreductase, EC 1.2.1.5
   3,4-Dihydroxymandelaldehyde + H2O + NAD+ + 3.24983 prot_Q3UIA4 → 3,4-Dihydroxymandelate + 2 H+ + NADH  (cytoplasm)
   Genes: Aldh1a3

55. 3,4-Dihydroxymandelaldehyde:NADP+ oxidoreductase (reversible), EC 1.2.1.5
   3,4-Dihydroxymandelate + 2 H+ + NADPH + 0.218037 prot_E9Q3E1 → 3,4-Dihydroxymandelaldehyde + H2O + NADP+  (cytoplasm)
   Genes: Aldh3b2

56. 3,4-Dihydroxymandelaldehyde:NADP+ oxidoreductase, EC 1.2.1.5
   3,4-Dihydroxymandelaldehyde + H2O + NADP+ + 2.50354 prot_Q3TX25 → 3,4-Dihydroxymandelate + 2 H+ + NADPH  (cytoplasm)
   Genes: Aldh3b1

57. 3,4-Dihydroxymandelaldehyde:NADP+ oxidoreductase, EC 1.2.1.5
   3,4-Dihydroxymandelaldehyde + H2O + NADP+ + 0.573932 prot_A0A087WS45 → 3,4-Dihydroxymandelate + 2 H+ + NADPH  (cytoplasm)
   Genes: Aldh3b3

58. 3,4-Dihydroxymandelaldehyde:NADP+ oxidoreductase, EC 1.2.1.5
   3,4-Dihydroxymandelaldehyde + H2O + NADP+ + 0.218037 prot_E9Q3E1 → 3,4-Dihydroxymandelate + 2 H+ + NADPH  (cytoplasm)
   Genes: Aldh3b2

59. 4-[(1R)-2-Amino-1-hydroxyethyl]-1,2-benzenediol:oxygen oxidoreductase(deaminating)(flavin-containing), EC 1.4.3.4
   H2O + Norepinephrine + Oxygen + 22.1009 prot_E9Q3X6 → 3,4-Dihydroxymandelaldehyde + Hydrogen Peroxide + Ammonium  (cytoplasm)
   Genes: Maob

60. Noradrenaline N-methyltransferase, EC 2.1.1.28
   S-Adenosyl-L-Methionine + Norepinephrine + 191.121 prot_P40935 → Adrenaline + S-Adenosyl-L-Homocysteine + H+  (cytoplasm)
   Genes: Pnmt

61. 4-[(1R)-1-Hydroxy-2-(methylamino)ethyl]-1,2-benzenediol:oxygen oxidoreductase(deaminating)(flavin-containing), EC 1.4.3.4
   Adrenaline + H2O + Oxygen + 11.4756 prot_Q3TPD9 → 3,4-Dihydroxymandelaldehyde + Hydrogen Peroxide + Methylammonium  (cytoplasm)
   Genes: Maoa

62. Methylamine:oxygen oxidoreductase (deaminating) (copper-containing), EC 1.4.3.21, 1.4.3.6
   H2O + Methylammonium + Oxygen + 9.59997 prot_A2A4I8 → Formaldehyde + Hydrogen Peroxide + Ammonium  (cytoplasm)
   Genes: Aoc3

63. Formaldehyde dehydrogenase, EC 1.1.1.284, 1.2.1.1
   Formaldehyde + Reduced Glutathione + NAD+ + 0.328743 prot_A0A0G2JDX2 → S-Formylglutathionate + H+ + NADH  (cytoplasm)
   Genes: Adh5

64. Formaldehyde dehydrogenase (reversible), EC 1.1.1.284, 1.2.1.1
   S-Formylglutathionate + H+ + NADH + 0.20051 prot_A0A0G2JDX2 → Formaldehyde + Reduced Glutathione + NAD+  (cytoplasm)
   Genes: Adh5

65. RE2130
   Dopamine + Formaldehyde + 0.912804 prot_standard → 6,7-Dihydroxy-1,2,3,4-Tetrahydroisoquinoline + H2O  (cytoplasm)

66. RE2130 (reversible)
   6,7-Dihydroxy-1,2,3,4-Tetrahydroisoquinoline + H2O + 0.912804 prot_standard → Dopamine + Formaldehyde  (cytoplasm)

67. Dopamine Beta-Monooxygenase
   L-Ascorbate + Dopamine + H+ + Oxygen + 0.177561 prot_Q64237 → Dehydroascorbide + H2O + Norepinephrine  (cytoplasm)
   Genes: Dbh

68. Norepinephrine Sulfotransferase
   Norepinephrine + 3'-Phosphoadenylyl Sulfate + 27.6475 prot_D3Z2P8 → H+ + Sulfate Derivative Of Norepinephrine + Adenosine 3,5-Bismonophosphate  (cytoplasm)
   Genes: Sult1a1

69. S-Adenosyl-L-methionine:catechol O-methyltransferase, EC 2.1.1.6
   S-Adenosyl-L-Methionine + Norepinephrine + 45.5031 prot_O88587 → S-Adenosyl-L-Homocysteine + H+ + L-Normetanephrine  (cytoplasm)
   Genes: Comt

70. Monoamine oxidase (L-Normetanephrine), EC 1.4.3.4
   H2O + L-Normetanephrine + Oxygen + 10.9728 prot_Q3TPD9 → 3-Methoxy-4-Hydroxyphenylglycolaldehyde + Hydrogen Peroxide + Ammonium  (cytoplasm)
   Genes: Maoa

71. 3-Methoxy-4-hydroxyphenylglycolaldehyde:NAD+ oxidoreductase, EC 1.2.1.5
   3-Methoxy-4-Hydroxyphenylglycolaldehyde + H2O + NAD+ + 0.630674 prot_A0A087WS45 → 3-Methoxy-4-Hydroxymandelate + 2 H+ + NADH  (cytoplasm)
   Genes: Aldh3b3

72. 3-Methoxy-4-hydroxyphenylglycolaldehyde:NADP+ oxidoreductase (reversible), EC 1.2.1.5
   3-Methoxy-4-Hydroxymandelate + 2 H+ + NADPH + 0.204497 prot_A0A087WS45 → 3-Methoxy-4-Hydroxyphenylglycolaldehyde + H2O + NADP+  (cytoplasm)
   Genes: Aldh3b3

73. 3-Methoxy-4-hydroxyphenylglycolaldehyde:NAD+ oxidoreductase, EC 1.2.1.5
   3-Methoxy-4-Hydroxyphenylglycolaldehyde + H2O + NAD+ + 0.218037 prot_E9Q3E1 → 3-Methoxy-4-Hydroxymandelate + 2 H+ + NADH  (cytoplasm)
   Genes: Aldh3b2

74. 3-Methoxy-4-hydroxyphenylglycolaldehyde:NADP+ oxidoreductase (reversible), EC 1.2.1.5
   3-Methoxy-4-Hydroxymandelate + 2 H+ + NADPH + 0.218037 prot_E9Q3E1 → 3-Methoxy-4-Hydroxyphenylglycolaldehyde + H2O + NADP+  (cytoplasm)
   Genes: Aldh3b2

75. 3-Methoxy-4-hydroxyphenylglycolaldehyde:NAD+ oxidoreductase, EC 1.2.1.5
   3-Methoxy-4-Hydroxyphenylglycolaldehyde + H2O + NAD+ + 3.24983 prot_Q3UIA4 → 3-Methoxy-4-Hydroxymandelate + 2 H+ + NADH  (cytoplasm)
   Genes: Aldh1a3

76. 3-Methoxy-4-hydroxyphenylglycolaldehyde:NADP+ oxidoreductase (reversible), EC 1.2.1.5
   3-Methoxy-4-Hydroxymandelate + 2 H+ + NADPH + 3.24983 prot_Q3UIA4 → 3-Methoxy-4-Hydroxyphenylglycolaldehyde + H2O + NADP+  (cytoplasm)
   Genes: Aldh1a3

77. 3-Methoxy-4-hydroxyphenylglycolaldehyde:NAD+ oxidoreductase, EC 1.2.1.5
   3-Methoxy-4-Hydroxyphenylglycolaldehyde + H2O + NAD+ + 2.36553 prot_Q3TX25 → 3-Methoxy-4-Hydroxymandelate + 2 H+ + NADH  (cytoplasm)
   Genes: Aldh3b1

78. 3-Methoxy-4-hydroxyphenylglycolaldehyde:NADP+ oxidoreductase (reversible), EC 1.2.1.5
   3-Methoxy-4-Hydroxymandelate + 2 H+ + NADPH + 1.0731 prot_Q3TX25 → 3-Methoxy-4-Hydroxyphenylglycolaldehyde + H2O + NADP+  (cytoplasm)
   Genes: Aldh3b1

79. 3-Methoxy-4-hydroxyphenylglycolaldehyde:NAD+ oxidoreductase, EC 1.2.1.5
   3-Methoxy-4-Hydroxyphenylglycolaldehyde + H2O + NAD+ + 1.35126 prot_B7ZN13 → 3-Methoxy-4-Hydroxymandelate + 2 H+ + NADH  (cytoplasm)
   Genes: Aldh3a1

80. 3-Methoxy-4-hydroxyphenylglycolaldehyde:NADP+ oxidoreductase (reversible), EC 1.2.1.5
   3-Methoxy-4-Hydroxymandelate + 2 H+ + NADPH + 0.582281 prot_B7ZN13 → 3-Methoxy-4-Hydroxyphenylglycolaldehyde + H2O + NADP+  (cytoplasm)
   Genes: Aldh3a1

81. 3-Methoxy-4-hydroxyphenylglycolaldehyde:NADP+ oxidoreductase, EC 1.2.1.5
   3-Methoxy-4-Hydroxyphenylglycolaldehyde + H2O + NADP+ + 0.573932 prot_A0A087WS45 → 3-Methoxy-4-Hydroxymandelate + 2 H+ + NADPH  (cytoplasm)
   Genes: Aldh3b3

82. 3-Methoxy-4-hydroxyphenylglycolaldehyde:NADP+ oxidoreductase, EC 1.2.1.5
   3-Methoxy-4-Hydroxyphenylglycolaldehyde + H2O + NADP+ + 0.218037 prot_E9Q3E1 → 3-Methoxy-4-Hydroxymandelate + 2 H+ + NADPH  (cytoplasm)
   Genes: Aldh3b2

83. 3-Methoxy-4-hydroxyphenylglycolaldehyde:NADP+ oxidoreductase, EC 1.2.1.5
   3-Methoxy-4-Hydroxyphenylglycolaldehyde + H2O + NADP+ + 3.24983 prot_Q3UIA4 → 3-Methoxy-4-Hydroxymandelate + 2 H+ + NADPH  (cytoplasm)
   Genes: Aldh1a3

84. 3-Methoxy-4-hydroxyphenylglycolaldehyde:NADP+ oxidoreductase, EC 1.2.1.5
   3-Methoxy-4-Hydroxyphenylglycolaldehyde + H2O + NADP+ + 2.36553 prot_Q3TX25 → 3-Methoxy-4-Hydroxymandelate + 2 H+ + NADPH  (cytoplasm)
   Genes: Aldh3b1

85. 3-Methoxy-4-hydroxyphenylglycolaldehyde:NADP+ oxidoreductase, EC 1.2.1.5
   3-Methoxy-4-Hydroxyphenylglycolaldehyde + H2O + NADP+ + 1.35126 prot_B7ZN13 → 3-Methoxy-4-Hydroxymandelate + 2 H+ + NADPH  (cytoplasm)
   Genes: Aldh3a1

86. Monoamine oxidase (L-Normetanephrine), EC 1.4.3.4
   H2O + L-Normetanephrine + Oxygen + 2.3549 prot_E9Q3X6 → 3-Methoxy-4-Hydroxyphenylglycolaldehyde + Hydrogen Peroxide + Ammonium  (cytoplasm)
   Genes: Maob

87. S-Adenosyl-L-methionine:catechol O-methyltransferase, EC 2.1.1.6
   S-Adenosyl-L-Methionine + Norepinephrine + 5.29641 prot_Q8BIG7 → S-Adenosyl-L-Homocysteine + H+ + L-Normetanephrine  (cytoplasm)
   Genes: Comtd1

88. Dopamine:amet O-methyltransferase, EC 2.1.1.6
   S-Adenosyl-L-Methionine + Dopamine + 43.1082 prot_O88587 → 3-Methoxytyramine + S-Adenosyl-L-Homocysteine + H+  (cytoplasm)
   Genes: Comt

89. 3-Methoxytyramine:oxygen oxidoreductase (deaminating), EC 1.4.3.4
   3-Methoxytyramine + H2O + Oxygen + 4.80597 prot_Q3TPD9 → (4-Hydroxy-3-Methoxyphenyl)Acetaldehyde + Hydrogen Peroxide + Ammonium  (cytoplasm)
   Genes: Maoa

90. 3-Methoxytyramine:oxygen oxidoreductase (deaminating), EC 1.4.3.4
   3-Methoxytyramine + H2O + Oxygen + 0.187428 prot_E9Q3X6 → (4-Hydroxy-3-Methoxyphenyl)Acetaldehyde + Hydrogen Peroxide + Ammonium  (cytoplasm)
   Genes: Maob

91. RE1925
   3-Methoxytyramine + Acetaldehyde + 0.912804 prot_standard → N-Methylsalsolinol + H2O  (cytoplasm)